Glycerophospholipid metabolism in Staphylococcus aureus M0328 (part 1 of 2)
Subsystem of AGORA2 Staphylococcus aureus M0328, a genome-scale metabolic model of Staphylococcus aureus M0328, version 2.01. It holds 160 reactions and 22 genes.

1. 14-methyl-hexa-decanoyl-ACP[acyl-carrier-protein] transferase (AIHPDCOATA), EC 2.3.1.180
   14-methyl-hexa-decanoyl-ACP + CoA <-> acyl carrier protein + fa12coa,Anteiso-C17:0 CoA Anteisoheptadecanoyl-CoA  (cytosol)
   Genes: SYG_RS07640

2. 2-methylbutanoyl-CoA[acyl-carrier-protein] transferase (2MBCOATA), EC 2.3.1.180
   2-methylbutanoyl-CoA(4-) + acyl carrier protein <-> 2-methylbutanoyl-ACP,2-methylbutyryl-ACP + CoA  (cytosol)
   Genes: SYG_RS07640

3. 12-methyl-tetra-decanoyl-ACP[acyl-carrier-protein] transferase (AIPDCOATA), EC 2.3.1.180
   12-methyl-tetra-decanoyl-ACP + CoA <-> acyl carrier protein + fa4coa,Anteiso-C15:0 CoA Anteisopentadecanoyl-CoA  (cytosol)
   Genes: SYG_RS07640

4. 2-methylpropionyl-CoA[acyl-carrier-protein] transferase (IBCOATA), EC 2.3.1.180
   acyl carrier protein + isobutyryl-CoA(4-) <-> 2-methylpropionyl-ACP,isobutyryl-ACP + CoA  (cytosol)
   Genes: SYG_RS07640

5. 14-methyl-pentadecanoyl-ACP[acyl-carrier-protein] transferase (IHDCOATA), EC 2.3.1.180
   14-methyl-pentadecanoyl-ACP + CoA <-> acyl carrier protein + fa6coa,Iso-C16:0 CoA Isohexadecanoyl-CoA  (cytosol)
   Genes: SYG_RS07640

6. 15-methyl-hexa-decanoyl-ACP[acyl-carrier-protein] transferase (IHPDCOATA), EC 2.3.1.180
   15-methyl-hexa-decanoyl-ACP + CoA <-> acyl carrier protein + fa11coa, Iso-C17:0 CoA Isoheptadecanoyl-CoA  (cytosol)
   Genes: SYG_RS07640

7. 13-methyl-tetra-decanoyl-ACP[acyl-carrier-protein] transferase (IPDCOATA), EC 2.3.1.180
   13-methyl-tetra-decanoyl-ACP + CoA <-> acyl carrier protein + fa3coa,Iso-C15:0 CoA Isopentadecanoyl-CoA  (cytosol)
   Genes: SYG_RS07640

8. 12-methyl-tridecanoyl-ACP[acyl-carrier-protein] transferase (ITDCOATA), EC 2.3.1.180
   12-methyl-tridecanoyl-ACP + CoA <-> acyl carrier protein + fa1coa,Iso-C14:0 CoA Isotetradecanoyl-CoA  (cytosol)
   Genes: SYG_RS07640

9. 3-methylbutanoyl-CoA[acyl-carrier-protein] transferase (IVCOATA), EC 2.3.1.180
   acyl carrier protein + Isovaleryl-CoA <-> 3-methylbutanoyl-ACP,isovaleryl-ACP + CoA  (cytosol)
   Genes: SYG_RS07640

10. hexadecanoyl-ACP[acyl-carrier-protein] transferase (PMTCOATA), EC 2.3.1.180
   CoA + Palmitoyl-ACP (n-C16:0ACP) <-> acyl carrier protein + Palmitoyl-CoA (n-C16:0CoA)  (cytosol)
   Genes: SYG_RS07640

11. stearyl-ACP[acyl-carrier-protein] transferase (STCOATA), EC 2.3.1.180
   CoA + Octadecanoyl-ACP (n-C18:0ACP) <-> acyl carrier protein + Stearoyl-CoA (n-C18:0CoA)  (cytosol)
   Genes: SYG_RS07640

12. tetradecanoyl-ACP[acyl-carrier-protein] transferase (TDCOATA), EC 2.3.1.180
   CoA + Myristoyl-ACP (n-C14:0ACP) <-> acyl carrier protein + Tetradecanoyl-CoA (n-C14:0CoA)  (cytosol)
   Genes: SYG_RS07640

13. myristoyl-1-acylglycerol-3-phosphate O-acyltransferase (ACOAAGPAT140), EC 2.3.1.51
   1-tetradecanoyl-sn-glycerol 3-phosphate + Tetradecanoyl-CoA (n-C14:0CoA) -> CoA + 1,2-ditetradecanoyl-sn-glycerol 3-phosphate  (cytosol)
   Genes: SYG_RS10405

14. CDP-diacylglycerol synthetase (n-C14:0) (DASYN140), EC 2.7.7.41
   CTP + H+ + 1,2-ditetradecanoyl-sn-glycerol 3-phosphate -> CDP-1,2-ditetradecanoylglycerol + Diphosphate  (cytosol)
   Genes: SYG_RS07800

15. Phosphatidylglycerol synthase (n-C14:0) (PGSA140), EC 2.7.8.5
   CDP-1,2-ditetradecanoylglycerol + Glycerol 3-phosphate -> CMP + H+ + Phosphatidylglycerophosphate (ditetradecanoyl, n-C14:0)  (cytosol)
   Genes: SYG_RS07910

16. stearoyl-1-acylglycerol-3-phosphate O-acyltransferase (ACOAAGPAT180), EC 2.3.1.51
   1-octadecanoyl-sn-glycerol 3-phosphate + Stearoyl-CoA (n-C18:0CoA) -> CoA + 1,2-dioctadecanoyl-sn-glycerol 3-phosphate  (cytosol)
   Genes: SYG_RS10405

17. CDP-diacylglycerol synthetase (n-C18:0) (DASYN180), EC 2.7.7.41
   CTP + H+ + 1,2-dioctadecanoyl-sn-glycerol 3-phosphate -> CDP-1,2-dioctadecanoylglycerol + Diphosphate  (cytosol)
   Genes: SYG_RS07800

18. Phosphatidylglycerol synthase (n-C18:0) (PGSA180), EC 2.7.8.5
   CDP-1,2-dioctadecanoylglycerol + Glycerol 3-phosphate -> CMP + H+ + Phosphatidylglycerophosphate (dioctadecanoyl, n-C18:0)  (cytosol)
   Genes: SYG_RS07910

19. phosphatidylglycerol phosphate phosphatase (n-C18:0) (PGPP180), EC 3.1.3.27
   H2O + Phosphatidylglycerophosphate (dioctadecanoyl, n-C18:0) -> Phosphatidylglycerol (dioctadecanoyl, n-C18:0) + phosphate  (cytosol)

20. stearoyl-cardiolipin synthase (CLPNS180), EC 2.7.8.-
   2 Phosphatidylglycerol (dioctadecanoyl, n-C18:0) <-> cardiolipin (tetraoctadecanoyl, n-C18:0) + Glycerol  (cytosol)
   Genes: SYG_RS08090 or SYG_RS12205

21. myristoyl-cardiolipin synthase (CLPNS140), EC 2.7.8.-
   2 Phosphatidylglycerol (ditetradecanoyl, n-C14:0) <-> cardiolipin (tetratetradecanoyl, n-C14:0) + Glycerol  (cytosol)
   Genes: SYG_RS08090 or SYG_RS12205

22. palmitoyl-cardiolipin synthase (CLPNS160), EC 2.7.8.-
   2 Phosphatidylglycerol (dihexadecanoyl, n-C16:0) <-> cardiolipin (tetrahexadecanoyl, n-C16:0) + Glycerol  (cytosol)
   Genes: SYG_RS08090 or SYG_RS12205

23. anteisopentadecanoyl-cardiolipin synthase (CLPNSAI15), EC 2.7.8.-
   2 Phosphatidylglycerol (12-methyl-tetradecanoyl, anteiso-C15) <-> cardiolipin (12-methyl-tetradecanoyl, anteiso-C15) + Glycerol  (cytosol)
   Genes: SYG_RS08090 or SYG_RS12205

24. anteisoheptadecanoyl-cardiolipin synthase (CLPNSAI17), EC 2.7.8.-
   2 Phosphatidylglycerol (14-methyl-hexadecanoyl, anteiso-C17) <-> cardiolipin (14-methyl-hexadecanoyl, anteiso-C17) + Glycerol  (cytosol)
   Genes: SYG_RS08090 or SYG_RS12205

25. isotetradecanoyl-cardiolipin synthase (CLPNSI14), EC 2.7.8.-
   2 Phosphatidylglycerol (12-methyltridecanoyl, iso-C14) <-> cardiolipin (12-methyl-tridecanoyl, iso-C14) + Glycerol  (cytosol)
   Genes: SYG_RS12205 or SYG_RS08090

26. isopentadecanoyl-cardiolipin synthase (CLPNSI15), EC 2.7.8.-
   2 Phosphatidylglycerol (13-methyltetradecanoyl, iso-C15) <-> cardiolipin (13-methyl-tetradecanoyl, iso-C15) + Glycerol  (cytosol)
   Genes: SYG_RS08090 or SYG_RS12205

27. isohexadecanoyl-cardiolipin synthase (CLPNSI16), EC 2.7.8.-
   2 Phosphatidylglycerol (14-methylpentadecanoyl, iso-C16) <-> cardiolipin (14-methyl-pentadecanoyl, iso-C16) + Glycerol  (cytosol)
   Genes: SYG_RS12205 or SYG_RS08090

28. isoheptadecanoyl-cardiolipin synthase (CLPNSI17), EC 2.7.8.-
   2 Phosphatidylglycerol (15-methyl-hexadecanoyl, iso-C17) <-> cardiolipin (15-methyl-hexadecanoyl, iso-C17) + Glycerol  (cytosol)
   Genes: SYG_RS12205 or SYG_RS08090

29. Glycerol Kinase (GLYK), EC 2.7.1.30
   ATP + Glycerol -> ADP + Glycerol 3-phosphate + H+  (cytosol)
   Genes: SYG_RS07990

30. glycerol-3-phosphate acyltransferase (C12:0) (G3PAT120), EC 2.3.1.15
   Dodecanoyl-ACP (n-C12:0ACP) + Glycerol 3-phosphate -> 1-acyl-sn-glycerol 3-phosphate(2-) + acyl carrier protein  (cytosol)
   Genes: SYG_RS07635 and SYG_RS08260

31. 1-tetradecanoyl-sn-glycerol 3-phosphate O-acyltransferase (n-C12:0) (AGPAT120), EC 2.3.1.51
   1-acyl-sn-glycerol 3-phosphate(2-) + Dodecanoyl-ACP (n-C12:0ACP) -> acyl carrier protein + 1,2-didodecanoyl-sn-glycerol 3-phosphate  (cytosol)
   Genes: SYG_RS10405

32. CDP-diacylglycerol synthetase (n-C12:0) (DASYN120), EC 2.7.7.41
   CTP + H+ + 1,2-didodecanoyl-sn-glycerol 3-phosphate -> CDP-1,2-didodecanoylglycerol + Diphosphate  (cytosol)
   Genes: SYG_RS07800

33. Phosphatidylglycerol synthase (n-C12:0) (PGSA120), EC 2.7.8.5
   CDP-1,2-didodecanoylglycerol + Glycerol 3-phosphate -> CMP + H+ + Phosphatidylglycerophosphate (didodecanoyl, n-C12:0)  (cytosol)
   Genes: SYG_RS07910

34. Lysophospholipase L1 (2-acylglycerophosphotidate, n-C12:0) (LPLIPAL1A120), EC 3.1.1.5
   1-acyl-sn-glycerol 3-phosphate(2-) + H2O -> laurate + Glycerol 3-phosphate + H+  (cytosol)
   Genes: SYG_RS08000 or SYG_RS10585

35. glycerol-3-phosphate acyltransferase (C14:0) (G3PAT140), EC 2.3.1.15
   Glycerol 3-phosphate + Myristoyl-ACP (n-C14:0ACP) -> 1-tetradecanoyl-sn-glycerol 3-phosphate + acyl carrier protein  (cytosol)
   Genes: SYG_RS08260 and SYG_RS07635

36. 1-tetradecanoyl-sn-glycerol 3-phosphate O-acyltransferase (n-C14:0) (AGPAT140), EC 2.3.1.51
   1-tetradecanoyl-sn-glycerol 3-phosphate + Myristoyl-ACP (n-C14:0ACP) -> acyl carrier protein + 1,2-ditetradecanoyl-sn-glycerol 3-phosphate  (cytosol)
   Genes: SYG_RS10405

37. Lysophospholipase L1 (2-acylglycerophosphotidate, n-C14:0) (LPLIPAL1A140), EC 3.1.1.5
   1-tetradecanoyl-sn-glycerol 3-phosphate + H2O -> Glycerol 3-phosphate + H+ + tetradecanoate (n-C14:0)  (cytosol)
   Genes: SYG_RS10585 or SYG_RS08000

38. glycerol-3-phosphate acyltransferase (C14:1) (G3PAT141), EC 2.3.1.15
   Glycerol 3-phosphate + cis-tetradec-7-enoyl-[acyl-carrier protein] (n-C14:1) -> 1-tetradec-7-enoyl-sn-glycerol 3-phosphate + acyl carrier protein  (cytosol)
   Genes: SYG_RS08260 and SYG_RS07635

39. 1-tetradec-7-enoyl-sn-glycerol 3-phosphate O-acyltransferase (n-C14:1) (AGPAT141), EC 2.3.1.51
   1-tetradec-7-enoyl-sn-glycerol 3-phosphate + cis-tetradec-7-enoyl-[acyl-carrier protein] (n-C14:1) -> acyl carrier protein + 1,2-ditetradec-7-enoyl-sn-glycerol 3-phosphate  (cytosol)
   Genes: SYG_RS10405

40. CDP-diacylglycerol synthetase (n-C14:1) (DASYN141), EC 2.7.7.41
   CTP + H+ + 1,2-ditetradec-7-enoyl-sn-glycerol 3-phosphate -> CDP-1,2-ditetradec-7-enoylglycerol + Diphosphate  (cytosol)
   Genes: SYG_RS07800

41. Phosphatidylglycerol synthase (n-C14:1) (PGSA141), EC 2.7.8.5
   CDP-1,2-ditetradec-7-enoylglycerol + Glycerol 3-phosphate -> CMP + H+ + Phosphatidylglycerophosphate (ditetradec-7-enoyl, n-C14:1)  (cytosol)
   Genes: SYG_RS07910

42. Lysophospholipase L1 (2-acylglycerophosphotidate, n-C14:1) (LPLIPAL1A141), EC 3.1.1.5
   1-tetradec-7-enoyl-sn-glycerol 3-phosphate + H2O -> Glycerol 3-phosphate + H+ + tetradecenoate (n-C14:1)  (cytosol)
   Genes: SYG_RS08000 or SYG_RS10585

43. glycerol-3-phosphate acyltransferase (C16:0) (G3PAT160), EC 2.3.1.15
   Glycerol 3-phosphate + Palmitoyl-ACP (n-C16:0ACP) -> 1-hexadecanoyl-sn-glycerol 3-phosphate + acyl carrier protein  (cytosol)
   Genes: SYG_RS08260 and SYG_RS07635

44. palmitoyl-1-acylglycerol-3-phosphate O-acyltransferase (ACOAAGPAT160), EC 2.3.1.51
   1-hexadecanoyl-sn-glycerol 3-phosphate + Palmitoyl-CoA (n-C16:0CoA) -> CoA + 1,2-dihexadecanoyl-sn-glycerol 3-phosphate  (cytosol)
   Genes: SYG_RS10405

45. CDP-diacylglycerol synthetase (n-C16:0) (DASYN160), EC 2.7.7.41
   CTP + H+ + 1,2-dihexadecanoyl-sn-glycerol 3-phosphate -> CDP-1,2-dihexadecanoylglycerol + Diphosphate  (cytosol)
   Genes: SYG_RS07800

46. Phosphatidylglycerol synthase (n-C16:0) (PGSA160), EC 2.7.8.5
   CDP-1,2-dihexadecanoylglycerol + Glycerol 3-phosphate -> CMP + H+ + Phosphatidylglycerophosphate (dihexadecanoyl, n-C16:0)  (cytosol)
   Genes: SYG_RS07910

47. 1-hexadecanoyl-sn-glycerol 3-phosphate O-acyltransferase (n-C16:0) (AGPAT160), EC 2.3.1.51
   1-hexadecanoyl-sn-glycerol 3-phosphate + Palmitoyl-ACP (n-C16:0ACP) -> acyl carrier protein + 1,2-dihexadecanoyl-sn-glycerol 3-phosphate  (cytosol)
   Genes: SYG_RS10405

48. Lysophospholipase L1 (2-acylglycerophosphotidate, n-C16:0) (LPLIPAL1A160), EC 3.1.1.5
   1-hexadecanoyl-sn-glycerol 3-phosphate + H2O -> Glycerol 3-phosphate + H+ + Hexadecanoate (n-C16:0)  (cytosol)
   Genes: SYG_RS08000 or SYG_RS10585

49. glycerol-3-phosphate acyltransferase (C16:1) (G3PAT161), EC 2.3.1.15
   Glycerol 3-phosphate + cis-hexadec-9-enoyl-[acyl-carrier protein] (n-C16:1) -> 1-hexadec-9-enoyl-sn-glycerol 3-phosphate + acyl carrier protein  (cytosol)
   Genes: SYG_RS07635 and SYG_RS08260

50. 1-hexadec-7-enoyl-sn-glycerol 3-phosphate O-acyltransferase (n-C16:1) (AGPAT161), EC 2.3.1.51
   1-hexadec-9-enoyl-sn-glycerol 3-phosphate + cis-hexadec-9-enoyl-[acyl-carrier protein] (n-C16:1) -> acyl carrier protein + 1,2-dihexadec-9-enoyl-sn-glycerol 3-phosphate  (cytosol)
   Genes: SYG_RS10405

51. CDP-diacylglycerol synthetase (n-C16:1) (DASYN161), EC 2.7.7.41
   CTP + H+ + 1,2-dihexadec-9-enoyl-sn-glycerol 3-phosphate -> CDP-1,2-dihexadec-9-enoylglycerol + Diphosphate  (cytosol)
   Genes: SYG_RS07800

52. Phosphatidylglycerol synthase (n-C16:1) (PGSA161), EC 2.7.8.5
   CDP-1,2-dihexadec-9-enoylglycerol + Glycerol 3-phosphate -> CMP + H+ + Phosphatidylglycerophosphate (dihexadec-9-enoyl, n-C16:1)  (cytosol)
   Genes: SYG_RS07910

53. Lysophospholipase L1 (2-acylglycerophosphotidate, n-C16:1) (LPLIPAL1A161), EC 3.1.1.5
   1-hexadec-9-enoyl-sn-glycerol 3-phosphate + H2O -> Glycerol 3-phosphate + H+ + Hexadecenoate (n-C16:1)  (cytosol)
   Genes: SYG_RS08000 or SYG_RS10585

54. glycerol-3-phosphate acyltransferase (C18:0) (G3PAT180), EC 2.3.1.15
   Glycerol 3-phosphate + Octadecanoyl-ACP (n-C18:0ACP) -> 1-octadecanoyl-sn-glycerol 3-phosphate + acyl carrier protein  (cytosol)
   Genes: SYG_RS08260 and SYG_RS07635

55. 1-octadecanoyl-sn-glycerol 3-phosphate O-acyltransferase (n-C18:0) (AGPAT180), EC 2.3.1.51
   1-octadecanoyl-sn-glycerol 3-phosphate + Octadecanoyl-ACP (n-C18:0ACP) -> acyl carrier protein + 1,2-dioctadecanoyl-sn-glycerol 3-phosphate  (cytosol)
   Genes: SYG_RS10405

56. Phosphatidate phosphatase (n-C18:0) (PAPA180), EC 3.1.3.4
   H2O + 1,2-dioctadecanoyl-sn-glycerol 3-phosphate -> 1,2-Diacyl-sn-glycerol (dioctadecanoyl, n-C18:0) + phosphate  (cytosol)

57. diacylglycerol kinase (n-C18:0) (DAGK180), EC 2.7.1.107
   1,2-Diacyl-sn-glycerol (dioctadecanoyl, n-C18:0) + ATP -> ADP + H+ + 1,2-dioctadecanoyl-sn-glycerol 3-phosphate  (cytosol)
   Genes: SYG_RS09615

58. Lysophospholipase L1 (2-acylglycerophosphotidate, n-C18:0) (LPLIPAL1A180), EC 3.1.1.5
   1-octadecanoyl-sn-glycerol 3-phosphate + H2O -> Glycerol 3-phosphate + H+ + octadecanoate (n-C18:0)  (cytosol)
   Genes: SYG_RS08000 or SYG_RS10585

59. glycerol-3-phosphate acyltransferase (C18:1) (G3PAT181), EC 2.3.1.15
   Glycerol 3-phosphate + cis-octadec-11-enoyl-[acyl-carrier protein] (n-C18:1) -> 1-octadec-11-enoyl-sn-glycerol 3-phosphate + acyl carrier protein  (cytosol)
   Genes: SYG_RS08260 and SYG_RS07635

60. 1-octadec-7-enoyl-sn-glycerol 3-phosphate O-acyltransferase (n-C18:1) (AGPAT181), EC 2.3.1.51
   1-octadec-11-enoyl-sn-glycerol 3-phosphate + cis-octadec-11-enoyl-[acyl-carrier protein] (n-C18:1) -> acyl carrier protein + 1,2-dioctadec-11-enoyl-sn-glycerol 3-phosphate  (cytosol)
   Genes: SYG_RS10405

61. CDP-diacylglycerol synthetase (n-C18:1) (DASYN181), EC 2.7.7.41
   CTP + H+ + 1,2-dioctadec-11-enoyl-sn-glycerol 3-phosphate -> CDP-1,2-dioctadec-11-enoylglycerol + Diphosphate  (cytosol)
   Genes: SYG_RS07800

62. Phosphatidylglycerol synthase (n-C18:1) (PGSA181), EC 2.7.8.5
   CDP-1,2-dioctadec-11-enoylglycerol + Glycerol 3-phosphate -> CMP + H+ + Phosphatidylglycerophosphate (dioctadec-11-enoyl, n-C18:1)  (cytosol)
   Genes: SYG_RS07910

63. Lysophospholipase L1 (2-acylglycerophosphotidate, n-C18:1) (LPLIPAL1A181), EC 3.1.1.5
   1-octadec-11-enoyl-sn-glycerol 3-phosphate + H2O -> Glycerol 3-phosphate + H+ + octadecenoate (n-C18:1)  (cytosol)
   Genes: SYG_RS08000 or SYG_RS10585

64. anteisopentadecanoyl-glycerol-3-phosphate O-acyltransferase (G3PATAI15), EC 2.3.1.15
   fa4coa,Anteiso-C15:0 CoA Anteisopentadecanoyl-CoA + Glycerol 3-phosphate + H+ -> 1-anteisopentadecanoyl-sn-glycerol 3-phosphate (12-methyl-tetradecanoyl, anteiso-C15) + CoA  (cytosol)
   Genes: SYG_RS08260 and SYG_RS07635

65. anteisopentadecanoyl-1-acylglycerol-3-phosphate O-acyltransferase (ACOAAGPATAI15), EC 2.3.1.51
   1-anteisopentadecanoyl-sn-glycerol 3-phosphate (12-methyl-tetradecanoyl, anteiso-C15) + fa4coa,Anteiso-C15:0 CoA Anteisopentadecanoyl-CoA -> CoA + H+ + 1,2-dianteisopentadecanoyl-sn-glycerol 3-phosphate (12-methyl-tetradecanoyl, anteiso-C15)  (cytosol)
   Genes: SYG_RS10405

66. anteisopentadecanoyl-phosphatidate cytidylyltransferase (DASYNAI15), EC 2.7.7.41
   CTP + H+ + 1,2-dianteisopentadecanoyl-sn-glycerol 3-phosphate (12-methyl-tetradecanoyl, anteiso-C15) -> CDP-1,2-dianteisopentadecanoylglycerol (12-methyl-tetradecanoyl, anteiso-C15) + Diphosphate  (cytosol)
   Genes: SYG_RS07800

67. anteisopentadecanoyl-CDPdiacylglycerolsn-glycerol-3-phosphate 3-phosphatidyltransferase (PGSAAI15), EC 2.7.8.5
   CDP-1,2-dianteisopentadecanoylglycerol (12-methyl-tetradecanoyl, anteiso-C15) + Glycerol 3-phosphate -> CMP + H+ + Phosphatidylglycerophosphate (12-methyl-tetradecanoyl, anteiso-C15)  (cytosol)
   Genes: SYG_RS07910

68. anteisoheptadecanoyl-glycerol-3-phosphate O-acyltransferase (G3PATAI17), EC 2.3.1.15
   fa12coa,Anteiso-C17:0 CoA Anteisoheptadecanoyl-CoA + Glycerol 3-phosphate -> 1-anteisoheptadecanoyl-sn-glycerol 3-phosphate (14-methyl-hexadecanoyl, anteiso-C17) + CoA  (cytosol)
   Genes: SYG_RS08260 and SYG_RS07635

69. anteisoheptadecanoyl-1-acylglycerol-3-phosphate O-acyltransferase (ACOAAGPATAI17), EC 2.3.1.51
   1-anteisoheptadecanoyl-sn-glycerol 3-phosphate (14-methyl-hexadecanoyl, anteiso-C17) + fa12coa,Anteiso-C17:0 CoA Anteisoheptadecanoyl-CoA -> CoA + 1,2-dianteisoheptadecanoyl-sn-glycerol 3-phosphate (14-methyl-hexadecanoyl, anteiso-C17)  (cytosol)
   Genes: SYG_RS10405

70. anteisoheptadecanoyl-phosphatidate cytidylyltransferase (DASYNAI17), EC 2.7.7.41
   CTP + H+ + 1,2-dianteisoheptadecanoyl-sn-glycerol 3-phosphate (14-methyl-hexadecanoyl, anteiso-C17) -> CDP-1,2-dianteisoheptadecanoylglycerol (14-methyl-hexadecanoyl, anteiso-C17) + Diphosphate  (cytosol)
   Genes: SYG_RS07800

71. anteisoheptadecanoyl-CDPdiacylglycerolsn-glycerol-3-phosphate 3-phosphatidyltransferase (PGSAAI17), EC 2.7.8.5
   CDP-1,2-dianteisoheptadecanoylglycerol (14-methyl-hexadecanoyl, anteiso-C17) + Glycerol 3-phosphate -> CMP + H+ + Phosphatidylglycerophosphate (14-methyl-hexadecanoyl, anteiso-C17)  (cytosol)
   Genes: SYG_RS07910

72. anteisoheptadecanoyl-Phosphatidylglycerophosphate phosphohydrolase (PGPPAI17), EC 3.1.3.27
   H2O + Phosphatidylglycerophosphate (14-methyl-hexadecanoyl, anteiso-C17) -> Phosphatidylglycerol (14-methyl-hexadecanoyl, anteiso-C17) + phosphate  (cytosol)

73. anteisoheptadecanoyl-CDPdiacylglycerol-serine O-phosphatidyltransferase (PSSAAI17), EC 2.7.8.8
   CDP-1,2-dianteisoheptadecanoylglycerol (14-methyl-hexadecanoyl, anteiso-C17) + L-serine -> CMP + H+ + Phosphatidylserine (14-methyl-hexadecanoyl, anteiso-C17)  (cytosol)

74. anteisoheptadecanoyl-phosphatidylserine decarboxylase (PSDAI17), EC 4.1.1.65
   H+ + Phosphatidylserine (14-methyl-hexadecanoyl, anteiso-C17) -> CO2 + Phosphatidylethanolamine (14-methyl-hexadecanoyl, anteiso-C17)  (cytosol)

75. anteisoheptadecanoyl-phosphatidic acid phosphatase (PAAI17P), EC 3.1.3.4
   H2O + 1,2-dianteisoheptadecanoyl-sn-glycerol 3-phosphate (14-methyl-hexadecanoyl, anteiso-C17) -> 1,2-Dianteisoheptadecanoyl-sn-glycerol + phosphate  (cytosol)

76. anteisoheptadecanoyl-UDP-glucosyltransferase (monoglucosyl) (AIHDUDPMG)
   1,2-Dianteisoheptadecanoyl-sn-glycerol + UDPglucose <-> H+ + Monoglucosyl-1,2 dianteisoheptadecanoylglycerol + UDP  (cytosol)
   Genes: SYG_RS06420

77. anteisoheptadecanoyl-UDP-glucosyltransferase (diglucosyl) (AIHDUPDG)
   Monoglucosyl-1,2 dianteisoheptadecanoylglycerol + UDPglucose <-> Diglucosyl-1,2 dianteisoheptadecanoylglycerol + H+ + UDP  (cytosol)
   Genes: SYG_RS06420

78. anteisoheptadecanoyl-Diacylglycerol kinase (IAHDGK), EC 2.7.1.107
   1,2-Dianteisoheptadecanoyl-sn-glycerol + ATP -> ADP + H+ + 1,2-dianteisoheptadecanoyl-sn-glycerol 3-phosphate (14-methyl-hexadecanoyl, anteiso-C17)  (cytosol)
   Genes: SYG_RS09615

79. isotetradecanoyl-glycerol-3-phosphate O-acyltransferase (G3PATI14), EC 2.3.1.15
   Glycerol 3-phosphate + H+ + fa1coa,Iso-C14:0 CoA Isotetradecanoyl-CoA -> 1-isotetradecanoyl-sn-glycerol 3-phosphate (12-methyl-tridecanoyl, iso-C14) + CoA  (cytosol)
   Genes: SYG_RS07635 and SYG_RS08260

80. isotetradecanoyl-1-acylglycerol-3-phosphate O-acyltransferase (ACOAAGPATI14), EC 2.3.1.51
   1-isotetradecanoyl-sn-glycerol 3-phosphate (12-methyl-tridecanoyl, iso-C14) + fa1coa,Iso-C14:0 CoA Isotetradecanoyl-CoA -> CoA + H+ + 1,2-diisotetradecanoyl-sn-glycerol 3-phosphate (12-methyl-tridecanoyl, iso-C14)  (cytosol)
   Genes: SYG_RS10405

81. isotetradecanoyl-phosphatidate cytidylyltransferase (DASYNI14), EC 2.7.7.41
   CTP + H+ + 1,2-diisotetradecanoyl-sn-glycerol 3-phosphate (12-methyl-tridecanoyl, iso-C14) -> CDP-1,2-diisotetradecanoylglycerol (12-methyl-tridecanoyl, iso-C14) + Diphosphate  (cytosol)
   Genes: SYG_RS07800